Leptolyngbya_sp.O-77 (paromita98/RECONSTRUCTION-OF-GENOME-SCALE-METABOLIC-MODEL): cob(II)yrinate a,c-diamide biosynthesis I (early cobalt insertion)
Organism: an organism or community that the file does not name
7 reactions and 6 genes.

1. S-Adenosyl-L-methionine:uroporphyrin-III C-methyltransferase (rxn02287_c0), EC 2.1.1.107
   2 S-Adenosyl-L-methionine + UroporphyrinogenIII ⇌ H+ + 2 S-Adenosyl-homocysteine + Precorrin 2  (cytosol)
   Genes: NZ_AP017367_1_1791877_1792602 or NZ_AP017367_1_276221_276928
   KEGG R03194; MetaNetX MNXR105137

2. S-adenosyl-L-methionine:uroporphyrinogen-III C-methyltransferase (rxn05005_c0), EC 2.1.1.107
   S-Adenosyl-L-methionine + UroporphyrinogenIII ⇌ H+ + S-Adenosyl-homocysteine + Precorrin 1  (cytosol)
   Genes: NZ_AP017367_1_1791877_1792602 or NZ_AP017367_1_276221_276928
   KEGG R07237; MetaNetX MNXR110922

3. S-adenosyl-L-methionine:precorrin-1 C-methyltransferase (rxn05006_c0), EC 2.1.1.107
   S-Adenosyl-L-methionine + Precorrin 1 ⇌ S-Adenosyl-homocysteine + Precorrin 2  (cytosol)
   Genes: NZ_AP017367_1_1791877_1792602 or NZ_AP017367_1_276221_276928
   KEGG R07238; MetaNetX MNXR110923

4. S-adenosyl-L-methionine:cobalt-precorrin-5B (C1)-methyltransferase (rxn07587_c0), EC 2.1.1.195
   S-Adenosyl-L-methionine + Cobalt-precorrin 5B ⇌ S-Adenosyl-homocysteine + Cobalt-precorrin 6  (cytosol)
   Genes: NZ_AP017367_1_3002795_3003919
   KEGG R07773; MetaNetX MNXR96835

5. Cobaltochelatase (rxn04045_c0), EC 4.99.1.3
   Precorrin 2 + Co2+ → 3 H+ + Cobalt-precorrin 2  (cytosol)
   Genes: NZ_AP017367_1_4086915_4087709

6. cobyrinate:L-glutamine amido-ligase (ADP-forming) (rxn06979_c0), EC 6.3.5.11
   2 H2O + 2 ATP + 2 L-Glutamine + Cobyrinate → 2 Phosphate + 2 H+ + 2 ADP + 2 L-Glutamate + Cob(II)yrinate diamide  (cytosol)
   Genes: NZ_AP017367_1_1524986_1523613

7. S-adenosyl-L-methionine:precorrin-7 C15-methyltransferase (C-12-decarboxylating) (rxn07589_c0), EC 2.1.1.196
   S-Adenosyl-L-methionine + Cobalt-precorrin 7 → H+ + S-Adenosyl-homocysteine + Cobalt-precorrin 8  (cytosol)
   Genes: NZ_AP017367_1_2825012_2823807